AGORA2 Enterococcus faecium E0164: Citric acid cycle
Organism: Enterococcus faecium E0164
5 reactions and 5 genes.

1. Malate Dehydrogenase (MDH), EC 1.1.1.299, 1.1.1.37
   L-malate + NAD+ <-> H+ + NADH + Oxaloacetate  (cytosol)
   Genes: 1138882.3.2233_38.peg or 1138882.3.369_38.peg

2. phosphoenolpyruvate carboxykinase (PPCKr), EC 4.1.1.49
   ATP + Oxaloacetate <-> ADP + CO2 + Phosphoenolpyruvate  (cytosol)
   Genes: OGC_RS18065

3. malic enzyme (NAD) (ME1), EC 1.1.1.38
   L-malate + NAD+ -> CO2 + NADH + Pyruvate  (cytosol)
   Genes: OGC_RS10530

4. fumarate reductase (FRD7), EC 1.3.99.1
   Fumarate + Ubiquinol-8 -> Ubiquinone-8 + Succinate  (cytosol)

5. succinate dehydrogenase (SUCD1), EC 1.3.5.2
   FAD + Succinate <-> FADH2 + Fumarate  (cytosol)
   Genes: OGC_RS10690